Carotenoid biosynthesis in Corynebacterium marinum DSM 44953
Subsystem of KBase model GCF_000835165.1, a genome-scale metabolic model of Corynebacterium marinum DSM 44953. It holds 3 reactions and 1 gene.
The model file names no subsystems; reactions are grouped by the subsystem or pathway that their identifiers have in BiGG, VMH, KEGG or MetaCyc, so a group may be only a fragment of its pathway.

- 2 Geranylgeranyl diphosphate -> PPi + H+ + Prephytoene diphosphate in the cytosol. Geranylgeranyl-diphosphate:geranylgeranyl-diphosphate geranylgeranyltransferase (EC 2.5.1.32, 2.5.1.99), encoded by B840_RS00360. KEGG R02065.
- Prephytoene diphosphate -> PPi + H+ + 15-cis-Phytoene in the cytosol. prephytoene diphosphate:geranylgeranyl-diphosphate geranylgeranyltransferase (EC 2.5.1.32), encoded by B840_RS00360. KEGG R04218.
- Prephytoene diphosphate -> PPi + H+ + Phytoene in the cytosol. prephytoene diphosphate:geranylgeranyl-diphosphate geranylgeranyltransferase (EC 2.5.1.32), encoded by B840_RS00360. KEGG R07270.